One subsystem of ccme_p (ZOROLOLO/Chroococcidiopsis_GEM), a genome-scale metabolic model of an organism or community that the file does not name: 38 reactions and 5 genes.

1. Succinyl-CoA:acetyl-CoA C-acyltransferase, EC 2.3.1.16, 2.3.1.9
   CoA + 3-Oxoadipyl-CoA -> Acetyl-CoA + Succinyl-CoA  (cytosol)
   Genes: NZ_CP083761_1_3065 or NZ_CP083761_1_3509
   KEGG R00829; MetaNetX MNXR94967

2. acetyl-CoA:propanoyl-CoA 2-C-acetyltransferase, EC 2.3.1.16, 2.3.1.9
   Acetyl-CoA + Propionyl-CoA <-> CoA + 2-Methylacetoacetyl-CoA  (cytosol)
   Genes: NZ_CP083761_1_3065 or NZ_CP083761_1_3509
   KEGG R00927; MetaNetX MNXR95195

3. butanoyl-CoA:acetyl-CoA C-butanoyltransferase, EC 2.3.1.16, 2.3.1.9
   Acetyl-CoA + Butyryl-CoA <-> CoA + 3-Oxohexanoyl-CoA  (cytosol)
   Genes: NZ_CP083761_1_3065 or NZ_CP083761_1_3509
   KEGG R01177; MetaNetX MNXR95196

4. (S)-Hydroxyhexanoyl-CoA:NAD+ oxidoreductase, EC 1.1.1.35
   NAD + (S)-Hydroxyhexanoyl-CoA <-> H+ + NADH + 3-Oxohexanoyl-CoA  (cytosol)
   Genes: NZ_CP083761_1_2236 or NZ_CP083761_1_3066 or NZ_CP083762_1_676
   KEGG R04748; MetaNetX MNXR100543

5. Octanoyl-CoA:acetyl-CoA C-acyltransferase, EC 2.3.1.16, 2.3.1.9
   Acetyl-CoA + Octanoyl-CoA <-> CoA + 3-Oxodecanoyl-CoA  (cytosol)
   Genes: NZ_CP083761_1_3065 or NZ_CP083761_1_3509
   KEGG R03778; MetaNetX MNXR95198

6. (S)-Hydroxydecanoyl-CoA:NAD+ oxidoreductase, EC 1.1.1.35
   NAD + (S)-Hydroxydecanoyl-CoA <-> H+ + NADH + 3-Oxodecanoyl-CoA  (cytosol)
   Genes: NZ_CP083761_1_2236 or NZ_CP083761_1_3066 or NZ_CP083762_1_676
   KEGG R04743; MetaNetX MNXR100545

7. myristoyl-CoA:acetylCoA C-myristoyltransferase, EC 2.3.1.16, 2.3.1.9
   Acetyl-CoA + Myristoyl-CoA <-> CoA + 3-Oxopalmitoyl-CoA  (cytosol)
   Genes: NZ_CP083761_1_3065 or NZ_CP083761_1_3509
   KEGG R03991; MetaNetX MNXR95203

8. (S)-3-Hydroxyhexadecanoyl-CoA:NAD+ oxidoreductase, EC 1.1.1.35
   NAD + (S)-3-Hydroxyhexadecanoyl-CoA <-> H+ + NADH + 3-Oxopalmitoyl-CoA  (cytosol)
   Genes: NZ_CP083761_1_2236 or NZ_CP083761_1_3066 or NZ_CP083762_1_676
   KEGG R04737; MetaNetX MNXR100548

9. Decanoyl-CoA:acetyl-CoA C-acyltransferase, EC 2.3.1.16, 2.3.1.9
   Acetyl-CoA + Decanoyl-CoA <-> CoA + 3-Oxododecanoyl-CoA  (cytosol)
   Genes: NZ_CP083761_1_3065 or NZ_CP083761_1_3509
   KEGG R04742; MetaNetX MNXR95200

10. (S)-3-Hydroxydodecanoyl-CoA:NAD+ oxidoreductase, EC 1.1.1.35
   NAD + (S)-3-Hydroxydodecanoyl-CoA <-> H+ + NADH + 3-Oxododecanoyl-CoA  (cytosol)
   Genes: NZ_CP083761_1_2236 or NZ_CP083761_1_3066 or NZ_CP083762_1_676
   KEGG R04741; MetaNetX MNXR100546

11. Hexanoyl-CoA:acetyl-CoA C-acyltransferase, EC 2.3.1.16, 2.3.1.9
   Acetyl-CoA + Hexanoyl-CoA <-> CoA + 3-Oxooctanoyl-CoA  (cytosol)
   Genes: NZ_CP083761_1_3065 or NZ_CP083761_1_3509
   KEGG R04747; MetaNetX MNXR109092

12. (S)-Hydroxyoctanoyl-CoA:NAD+ oxidoreductase, EC 1.1.1.35
   NAD + (S)-Hydroxyoctanoyl-CoA <-> H+ + NADH + 3-Oxooctanoyl-CoA  (cytosol)
   Genes: NZ_CP083761_1_2236 or NZ_CP083761_1_3066 or NZ_CP083762_1_676
   KEGG R04745; MetaNetX MNXR100544

13. rxn03796, EC 2.3.1.16, 2.3.1.9
   CoA + Benzoyl acetyl-CoA <-> H+ + Acetyl-CoA + Benzoyl-CoA  (cytosol)
   Genes: NZ_CP083761_1_3065 or NZ_CP083761_1_3509
   KEGG R05506; MetaNetX MNXR109642

14. Acyl-CoA:acetyl-CoA C-acyltransferase, EC 2.3.1.16, 2.3.1.9
   Acetyl-CoA + Acyl-CoA <-> CoA + 3-Oxoacyl-CoA  (cytosol)
   Genes: NZ_CP083761_1_3065 or NZ_CP083761_1_3509
   KEGG R00391; MetaNetX MNXR100928

15. (3S)-3-Hydroxyacyl-CoA:NAD+ oxidoreductase, EC 1.1.1.35
   NAD + (S)-3-Hydroxyacyl-CoA <-> H+ + NADH + 3-Oxoacyl-CoA  (cytosol)
   Genes: NZ_CP083761_1_2236 or NZ_CP083761_1_3066 or NZ_CP083762_1_676
   KEGG R01778; MetaNetX MNXR100551

16. Lauroyl-CoA:acetyl-CoA C-acyltransferase, EC 2.3.1.16, 2.3.1.9
   Acetyl-CoA + Lauroyl-CoA <-> CoA + 3-Oxotetradecanoyl-CoA  (cytosol)
   Genes: NZ_CP083761_1_3065 or NZ_CP083761_1_3509
   KEGG R03858; MetaNetX MNXR95201

17. (S)-3-Hydroxytetradecanoyl-CoA:NAD+ oxidoreductase, EC 1.1.1.35
   H+ + NADH + 3-Oxotetradecanoyl-CoA -> NAD + (S)-3-Hydroxytetradecanoyl-CoA  (cytosol)
   Genes: NZ_CP083761_1_2236 or NZ_CP083761_1_3066 or NZ_CP083762_1_676
   KEGG R04739; MetaNetX MNXR100547

18. rxn07681, EC 2.3.1.16, 2.3.1.9
   Acetyl-CoA + OPC6-CoA <-> CoA + 3-Oxo-OPC8-CoA  (cytosol)
   Genes: NZ_CP083761_1_3065 or NZ_CP083761_1_3509
   KEGG R07891; MetaNetX MNXR111474

19. rxn07680, EC 1.1.1.35
   NAD + 3-Hydroxy-OPC8-CoA <-> H+ + NADH + 3-Oxo-OPC8-CoA  (cytosol)
   Genes: NZ_CP083761_1_2236 or NZ_CP083761_1_3066 or NZ_CP083762_1_676
   KEGG R07890; MetaNetX MNXR111473

20. rxn07685, EC 2.3.1.16, 2.3.1.9
   Acetyl-CoA + OPC4-CoA <-> CoA + 3-Oxo-OPC6-CoA  (cytosol)
   Genes: NZ_CP083761_1_3065 or NZ_CP083761_1_3509
   KEGG R07895; MetaNetX MNXR111478

21. rxn07684, EC 1.1.1.35
   NAD + 3-Hydroxy-OPC6-CoA <-> H+ + NADH + 3-Oxo-OPC6-CoA  (cytosol)
   Genes: NZ_CP083761_1_2236 or NZ_CP083761_1_3066 or NZ_CP083762_1_676
   KEGG R07894; MetaNetX MNXR111477

22. rxn07689, EC 2.3.1.16, 2.3.1.9
   Acetyl-CoA + (+)-7-Isojasmonic acid CoA <-> CoA + 3-Oxo-OPC4-CoA  (cytosol)
   Genes: NZ_CP083761_1_3065 or NZ_CP083761_1_3509
   KEGG R07899; MetaNetX MNXR111482

23. rxn07688, EC 1.1.1.35
   NAD + 3-Hydroxy-OPC4-CoA <-> H+ + NADH + 3-Oxo-OPC4-CoA  (cytosol)
   Genes: NZ_CP083761_1_2236 or NZ_CP083761_1_3066 or NZ_CP083762_1_676
   KEGG R07898; MetaNetX MNXR111481

24. rxn07727, EC 2.3.1.16, 2.3.1.9
   Acetyl-CoA + (4Z,7Z,10Z,13Z,16Z,19Z)-Docosahexaenoyl-CoA <-> CoA + (6Z,9Z,12Z,15Z,18Z,21Z)-3-Oxotetracosahexa-6,9,12,15,18,21-enoyl-CoA  (cytosol)
   Genes: NZ_CP083761_1_3065 or NZ_CP083761_1_3509
   KEGG R07937; MetaNetX MNXR111520

25. rxn07743, EC 2.3.1.16, 2.3.1.9
   Acetyl-CoA + (4Z,7Z,10Z,13Z,16Z)-Docosapentaenoyl-CoA <-> CoA + (6Z,9Z,12Z,15Z,18Z)-3-Oxotetracosapenta-6,9,12,15,18-enoyl-CoA  (cytosol)
   Genes: NZ_CP083761_1_3065 or NZ_CP083761_1_3509
   KEGG R07953; MetaNetX MNXR111536

26. 7-methyl-3-oxo-6-octenoyl-CoA:acetyl-CoA C-acyltransferase, EC 2.3.1.16, 2.3.1.9
   CoA + 7-Methyl-3-oxo-6-octenoyl-CoA <-> Acetyl-CoA + 5-Methylhex-4-enoyl-CoA  (cytosol)
   Genes: NZ_CP083761_1_3065 or NZ_CP083761_1_3509
   KEGG R08091; MetaNetX MNXR111670

27. 3-methylcrotonyl-CoA:acetyl-CoA C-acyltransferase, EC 2.3.1.16, 2.3.1.9
   CoA + 5-Methyl-3-oxo-4-hexenoyl-CoA <-> H+ + Acetyl-CoA + Dimethylacryloyl-CoA  (cytosol)
   Genes: NZ_CP083761_1_3065 or NZ_CP083761_1_3509
   KEGG R08095; MetaNetX MNXR111674

28. (S)-3-Hydroxybutanoyl-CoA:NAD+ oxidoreductase, EC 1.1.1.35
   NAD + (S)-3-Hydroxybutyryl-CoA <-> H+ + NADH + Acetoacetyl-CoA  (cytosol)
   Genes: NZ_CP083761_1_2236 or NZ_CP083761_1_3066 or NZ_CP083762_1_676
   KEGG R01975; MetaNetX MNXR100541

29. 3alpha,7alpha,24-trihydroxy-5beta-cholestanoyl-CoA:NAD+ oxidoreductase, EC 1.1.1.35
   NAD + 3alpha,7alpha,24-Trihydroxy-5beta-cholestanoyl-CoA <-> H+ + NADH + 3alpha,7alpha-Dihydroxy-5beta-24-oxocholestanoyl-CoA  (cytosol)
   Genes: NZ_CP083761_1_2236 or NZ_CP083761_1_3066 or NZ_CP083762_1_676
   KEGG R04810; MetaNetX MNXR109134

30. acetyl-CoA C-acyltransferase, putative / 3-ketoacyl-CoA thiolase, putative, EC 2.3.1.16, 2.3.1.9
   CoA + 3alpha,7alpha-Dihydroxy-5beta-24-oxocholestanoyl-CoA -> Propionyl-CoA + Chenodeoxyglycocholoyl-CoA  (cytosol)
   Genes: NZ_CP083761_1_3065 or NZ_CP083761_1_3509

31. 3alpha,7alpha,12alpha,24-tetrahydroxy-5beta-cholestanoyl-CoA:NAD+ oxidoreductase, EC 1.1.1.35
   NAD + 3alpha,7alpha,12alpha,24-Tetrahydroxy-5beta-cholestanoyl-CoA <-> H+ + NADH + 3alpha,7alpha,12alpha-Trihydroxy-5beta-24-oxocholestanoyl-CoA  (cytosol)
   Genes: NZ_CP083761_1_2236 or NZ_CP083761_1_3066 or NZ_CP083762_1_676
   KEGG R04812; MetaNetX MNXR109136

32. 3alpha,7alpha,12alpha,24-tetrahydroxy-5beta-cholestanoyl-CoA:NAD+ oxidoreductase, EC 1.1.1.35
   NAD + (24R,25R)-3alpha,7alpha,12alpha,24-Tetrahydroxy-5beta-cholestan-26- oyl-CoA <-> H+ + NADH + 3alpha,7alpha,12alpha-Trihydroxy-5beta-24-oxocholestanoyl-CoA  (cytosol)
   Genes: NZ_CP083761_1_2236 or NZ_CP083761_1_3066 or NZ_CP083762_1_676

33. (3S)-3-Hydroxyacyl-CoA:NAD+ oxidoreductase, EC 1.1.1.35
   NAD + (Hydroxymethylphenyl)succinyl-CoA <-> H+ + NADH + Benzoylsuccinyl-CoA  (cytosol)
   Genes: NZ_CP083761_1_2236 or NZ_CP083761_1_3066 or NZ_CP083762_1_676
   KEGG R05575; MetaNetX MNXR109693

34. (S)-3-hydroxyacyl-CoA:NAD+ oxidoreductase, EC 1.1.1.35
   H+ + NADH + 3-Oxoadipyl-CoA -> NAD + (3S)-3-Hydroxyadipyl-CoA  (cytosol)
   Genes: NZ_CP083761_1_2236 or NZ_CP083761_1_3066 or NZ_CP083762_1_676
   KEGG R06941; MetaNetX MNXR100555

35. 3-hydroxy-5-methylhex-4-enoyl-CoA:NAD+ oxidoreductase, EC 1.1.1.35
   NAD + 3-Hydroxy-5-methylhex-4-enoyl-CoA <-> H+ + NADH + 5-Methyl-3-oxo-4-hexenoyl-CoA  (cytosol)
   Genes: NZ_CP083761_1_2236 or NZ_CP083761_1_3066 or NZ_CP083762_1_676
   KEGG R08094; MetaNetX MNXR111673

36. 3-hydroxyacyl-CoA dehydrogenase (3-oxooctadecanoyl-CoA), EC 1.1.1.35
   NAD + (S)-3-Hydroxyoctadecanoyl-CoA -> H+ + NADH + 3-Oxostearoyl-CoA  (cytosol)
   Genes: NZ_CP083761_1_2236 or NZ_CP083761_1_3066 or NZ_CP083762_1_676

37. 3-ketoacyl-CoA thiolase, EC 2.3.1.16, 2.3.1.9
   CoA + 3-Oxostearoyl-CoA -> H+ + Acetyl-CoA + Palmitoyl-CoA  (cytosol)
   Genes: NZ_CP083761_1_3065 or NZ_CP083761_1_3509

38. 3-Hydroxy-2-methylpropanoate:NAD+ oxidoreductase, EC 1.1.1.35
   NAD + (2R)-3-hydroxy-2-methylpropanoate <-> H+ + NADH + (2S)-2-methyl-3-oxopropanoate  (cytosol)
   Genes: NZ_CP083761_1_2236 or NZ_CP083761_1_3066 or NZ_CP083762_1_676

Subsystem: cholesterol degradation to androstenedione I (cholesterol oxidase)